A KEGG organism pathway
Organism: Rhodoferax sp. AJA081-3 (Prokaryotes > Bacteria > Betaproteobacteria > Rhodoferax)
The steps and any description are KEGG's general ones. This genome's genes are matched to them by orthology.

Reaction sequence 1
1. D-Fructose 6-phosphate <=> D-Mannose 6-phosphate. D-Mannose 6-phosphate <=> D-Fructose 6-phosphate (R00772, EC 5.3.1.8). Catalysed by mannose-1-phosphate guanylyltransferase / mannose-6-phosphate isomerase: HZ993_21095.
2. D-Mannose 6-phosphate <=> D-Mannose 1-phosphate (R01818, EC 5.4.2.8). Catalysed by phosphomannomutase: HZ993_22105.
3. D-Mannose 1-phosphate => GDP-mannose. GTP + D-Mannose 1-phosphate <=> Diphosphate + GDP-mannose (R00885, EC 2.7.7.13). Catalysed by mannose-1-phosphate guanylyltransferase / mannose-6-phosphate isomerase: HZ993_21095.

Further reactions
* D-Fructose 6-phosphate => D-Fructose 1,6-bisphosphate. ATP + D-Fructose 6-phosphate <=> ADP + D-Fructose 1,6-bisphosphate (R00756, EC 2.7.1.11). Catalysed by ATP-dependent phosphofructokinase / diphosphate-dependent phosphofructokinase: HZ993_05995, HZ993_21945.
* D-Fructose 1,6-bisphosphate => D-Fructose 6-phosphate. D-Fructose 1,6-bisphosphate + H2O <=> D-Fructose 6-phosphate + Orthophosphate (R00762, EC 3.1.3.11). Catalysed by fructose-1,6-bisphosphatase I: HZ993_08475.
* D-Fructose 6-phosphate <=> D-Fructose 1,6-bisphosphate. Diphosphate + D-Fructose 6-phosphate <=> Orthophosphate + D-Fructose 1,6-bisphosphate (R00764, EC 2.7.1.90). Catalysed by ATP-dependent phosphofructokinase / diphosphate-dependent phosphofructokinase: HZ993_05995, HZ993_21945.
* D-Fructose 1,6-bisphosphate <=> D-Glyceraldehyde 3-phosphate. D-Fructose 1,6-bisphosphate <=> Glycerone phosphate + D-Glyceraldehyde 3-phosphate (R01068, EC 4.1.2.13). Catalysed by fructose-bisphosphate aldolase, class II: HZ993_15960.
* D-Glyceraldehyde 3-phosphate <=> Glycerone phosphate (R01015, EC 5.3.1.1). Catalysed by triosephosphate isomerase (TIM): HZ993_00035.
* D-Fructose 1-phosphate <=> Glycerone phosphate + D-Glyceraldehyde (R02568, EC 4.1.2.13). Catalysed by fructose-bisphosphate aldolase, class II: HZ993_15960.
* D-Mannose => D-Mannose 6-phosphate. Protein N(pi)-phospho-L-histidine + D-Mannose <=> Protein histidine + D-Mannose 6-phosphate (R02630, EC 2.7.1.191). Catalysed by mannose PTS system EIIA component: HZ993_12995.
* 2,4-Diketo-3-deoxy-L-fuconate => (S)-Lactate. 2,4-Diketo-3-deoxy-L-fuconate + H2O <=> (S)-Lactate + Pyruvate (R10691, EC 3.7.1.26). Catalysed by 2,4-didehydro-3-deoxy-L-rhamnonate hydrolase: HZ993_01750.

Name of this pathway: Fructose and mannose metabolism - Rhodoferax sp. AJA081-3
KEGG pathway rhoa00051
Class: Metabolism > Carbohydrate metabolism

Modules complete in this genome
* GDP-Man biosynthesis, Fru-6P => GDP-Man (M01000)
